AGORA2 Cutibacterium acnes HL110PA1: genome-scale metabolic model of Cutibacterium acnes HL110PA1 (version 2.01)
AGORA2 reconstructs the metabolism of human-associated microbes: drafts from KBase/ModelSEED refined with the DEMETER pipeline (Heinken et al. 2023, PMID 36658342).

The model has 2344 reactions, 2124 metabolites and 1132 genes. Metabolites by compartment: cytosol 1672, extracellular space 452.

Subsystems (reactions, genes):
- Exchange/demand reaction: 472, 112
- Transport, extracellular: 462, 118
- Drug metabolism: 171, 2
- Glycerophospholipid metabolism: 160, 65
- Fatty acid synthesis: 117, 13
- Nucleotide interconversion: 72, 47
- Cell wall biosynthesis: 52, 28
- Glycolysis/gluconeogenesis: 34, 54
- Xenobiotics metabolism: 31, 26
- Valine, leucine, and isoleucine metabolism: 30, 27
- Folate metabolism: 30, 32
- Vitamin B12 metabolism: 28, 29
- Arginine and proline metabolism: 27, 33
- Reactions with no subsystem: 23, 54
- Pentose phosphate pathway: 22, 29
- Citric acid cycle: 21, 23
- Pyruvate metabolism: 21, 26
- Ubiquinone and other terpenoid-quinone biosynthesis: 20, 9
- Fructose and mannose metabolism: 19, 47
- Histidine metabolism: 19, 23
- Pentose and glucuronate interconversions: 18, 26
- Peptide metabolism: 18, 5
- Flavonoid, isoflavonoid, and polyphenol metabolism: 18, 18
- Terpenoid backbone biosynthesis: 18, 16
- Methionine and cysteine metabolism: 17, 21
- Starch and sucrose metabolism: 17, 23
- Glycine, serine, alanine, and threonine metabolism: 17, 26
- NAD metabolism: 17, 23
- Pyrimidine catabolism: 16, 17
- Aminosugar metabolism: 15, 23
- Thiamine metabolism: 14, 22
- Lysine metabolism: 13, 16
- Purine catabolism: 13, 14
- Miscellaneous: 13, 20
- Vitamin B2 metabolism: 13, 12
- Phenylalanine metabolism: 12, 19
- Propanoate metabolism: 11, 19
- Purine synthesis: 11, 12
- Sphingolipid metabolism: 11, 7
- Alanine and aspartate metabolism: 11, 13
- CoA synthesis: 10, 11
- Tyrosine metabolism: 10, 19
- Vitamin B6 metabolism: 10, 14
- Tryptophan metabolism: 10, 13
- Pyrimidine synthesis: 10, 12
- Heme synthesis: 10, 11
- Inositol phosphate metabolism: 9, 14
- Urea cycle: 9, 10
- Glutamate metabolism: 9, 14
- Biotin metabolism: 8, 6
- Galactose metabolism: 8, 12
- N-glycan degradation: 7, 7
- Glyoxylate and dicarboxylate metabolism: 6, 5
- Beta-alanine metabolism: 6, 8
- Sulfur metabolism: 6, 9
- Glutathione metabolism: 5, 9
- Unassigned: 5, 23
- Fatty acid oxidation: 4, 7
- Nucleotide salvage pathway: 4, 7
- Others: 4, 14
- Phenylpropanoid biosynthesis: 4, 2
- Cholesterol metabolism: 4, 3
- Squalene and cholesterol synthesis: 4, 6
- Zeatin biosynthesis: 3, 3
- Nucleotide sugar metabolism: 3, 5
- Methane metabolism: 3, 2
- Lipopolysaccharide biosynthesis: 3, 4
- Isoquinoline alkaloid biosynthesis: 3, 4
- Plant polysaccharide degradation: 2, 4
- Butanoate metabolism: 2, 1
- Atrazine degradation: 2, 2
- Oxidative phosphorylation: 2, 6
- Cyanoamino acid metabolism: 2, 5
- tRNA Charging: 2, 3
- Tetrahydrobiopterin metabolism: 2, 2
- Limonene and pinene degradation: 2, 2
- Vitamin A metabolism: 2, 7
- ROS detoxification: 2, 6
- Carbon fixation pathways in prokaryotes: 1, 1
- Aminobenzoate degradation: 1, 4
- Polycyclic aromatic hydrocarbon degradation: 1, 1
- Ether lipid metabolism: 1, 1
- Stilbene, coumarine and lignin synthesis: 1, 2
- C5-branched dibasic acid metabolism: 1, 2
- Benzoate degradation: 1, 1
- Toluene degradation: 1, 1
- Bile acid metabolism: 1, 1
- Nicotine degradation: 1, 1
- Steroid metabolism: 1, 2
- Heparan sulfate degradation: 1, 1
- Geraniol degradation: 1, 2
- Glycosphingolipid metabolism: 1, 2
- Ascorbate and aldarate metabolism: 1, 1
- Histone phosphorylation: 1, 2
- O-glycan degradation: 1, 1
- Nitrogen metabolism: 1, 1
- Oxalate metabolism: 1, 2
- Carbon fixation in photosynthetic organisms: 1, 1
- Taurine and hypotaurine metabolism: 1, 2
- CoA catabolism: 1, 1
- Bile acid synthesis: 1, 6